# Phenylalanine, tyrosine and tryptophan biosynthesis - Burkholderia pseudomallei 1026b
KEGG pathway bpz00400
Organism: Burkholderia pseudomallei 1026b (Prokaryotes > Bacteria > Betaproteobacteria > Burkholderia)
Projected from a reference pathway through KEGG orthologs, so not all of it need apply to this organism.
Only part of this genome's gene assignments is listed here.
Class: Metabolism > Amino acid metabolism

Shikimate pathway, phosphoenolpyruvate + erythrose-4P => chorismate (module M00022, complete in this genome)
(1) Phosphoenolpyruvate + D-Erythrose 4-phosphate => 2-Dehydro-3-deoxy-D-arabino-heptonate 7-phosphate. Phosphoenolpyruvate + D-Erythrose 4-phosphate + H2O <=> 2-Dehydro-3-deoxy-D-arabino-heptonate 7-phosphate + Orthophosphate (R01826, EC 2.5.1.54). Catalysed by 3-deoxy-7-phosphoheptulonate synthase: aroG (BP1026B_I0472), BP1026B_II1378.
(2) 2-Dehydro-3-deoxy-D-arabino-heptonate 7-phosphate => 3-Dehydroquinate. 2-Dehydro-3-deoxy-D-arabino-heptonate 7-phosphate <=> 3-Dehydroquinate + Orthophosphate (R03083, EC 4.2.3.4). Catalysed by 3-dehydroquinate synthase: aroB (BP1026B_I3397).
(3) 3-Dehydroquinate <=> 3-Dehydroshikimate. 3-Dehydroquinate <=> 3-Dehydroshikimate + H2O (R03084, EC 4.2.1.10). Catalysed by 3-dehydroquinate dehydratase II: aroQ1 (BP1026B_I0325), aroQ2 (BP1026B_II0371).
(4) 3-Dehydroshikimate <=> Shikimate. Shikimate + NADP+ <=> 3-Dehydroshikimate + NADPH + H+ (R02413, EC 1.1.1.25). Catalysed by shikimate dehydrogenase: aroE (BP1026B_I0330).
(5) Shikimate => Shikimate 3-phosphate. ATP + Shikimate <=> ADP + Shikimate 3-phosphate (R02412, EC 2.7.1.71). Catalysed by shikimate kinase: aroK (BP1026B_I3398).
(6) Shikimate 3-phosphate <=> 5-O-(1-Carboxyvinyl)-3-phosphoshikimate. Phosphoenolpyruvate + Shikimate 3-phosphate <=> Orthophosphate + 5-O-(1-Carboxyvinyl)-3-phosphoshikimate (R03460, EC 2.5.1.19). Catalysed by 3-phosphoshikimate 1-carboxyvinyltransferase: BP1026B_I0796, BP1026B_I2840, BP1026B_I2841.
(7) 5-O-(1-Carboxyvinyl)-3-phosphoshikimate => Chorismate. 5-O-(1-Carboxyvinyl)-3-phosphoshikimate <=> Chorismate + Orthophosphate (R01714, EC 4.2.3.5). Catalysed by chorismate synthase: aroC (BP1026B_I1929).

Tryptophan biosynthesis, chorismate => tryptophan (module M00023, complete in this genome)
(1) Chorismate => Anthranilate. Chorismate + Ammonia <=> Anthranilate + Pyruvate + H2O (R00985, EC 4.1.3.27). Catalysed by anthranilate synthase component I: trpE (BP1026B_I0250); anthranilate synthase component II: trpG (BP1026B_I0249). Alternatively: Chorismate + L-Glutamine <=> Anthranilate + Pyruvate + L-Glutamate (R00986, EC 4.1.3.27). Catalysed by anthranilate synthase component I: trpE; anthranilate synthase component II: trpG.
(2) Anthranilate <=> N-(5-Phospho-D-ribosyl)anthranilate. N-(5-Phospho-D-ribosyl)anthranilate + Diphosphate <=> Anthranilate + 5-Phospho-alpha-D-ribose 1-diphosphate (R01073, EC 2.4.2.18). Catalysed by anthranilate phosphoribosyltransferase: trpD (BP1026B_I0248).
(3) N-(5-Phospho-D-ribosyl)anthranilate <=> 1-(2-Carboxyphenylamino)-1-deoxy-D-ribulose 5-phosphate (R03509, EC 5.3.1.24). Catalysed by phosphoribosylanthranilate isomerase: trpF (BP1026B_II1818).
(4) 1-(2-Carboxyphenylamino)-1-deoxy-D-ribulose 5-phosphate <=> Indoleglycerol phosphate. 1-(2-Carboxyphenylamino)-1-deoxy-D-ribulose 5-phosphate <=> Indoleglycerol phosphate + CO2 + H2O (R03508, EC 4.1.1.48). Catalysed by indole-3-glycerol phosphate synthase: trpC (BP1026B_I0247).
(5) Indoleglycerol phosphate <=> L-Tryptophan. L-Serine + Indoleglycerol phosphate <=> L-Tryptophan + D-Glyceraldehyde 3-phosphate + H2O (R02722, EC 4.2.1.20). Catalysed by tryptophan synthase alpha chain: trpA (BP1026B_II1815); tryptophan synthase beta chain: trpB (BP1026B_II1817).

Phenylalanine biosynthesis, chorismate => phenylpyruvate => phenylalanine (module M00024, complete in this genome)
(1) Chorismate <=> Prephenate (R01715, EC 5.4.99.5). Catalysed by chorismate mutase: BP1026B_I0754; chorismate mutase / prephenate dehydratase: pheA (BP1026B_I0795).
(2) Prephenate => Phenylpyruvate. Prephenate <=> Phenylpyruvate + H2O + CO2 (R01373, EC 4.2.1.51, 4.2.1.91). Catalysed by cyclohexadienyl dehydratase: pheC (BP1026B_I3681); chorismate mutase / prephenate dehydratase: pheA.
(3) Phenylpyruvate <=> L-Phenylalanine. L-Phenylalanine + 2-Oxoglutarate <=> Phenylpyruvate + L-Glutamate (R00694, EC 2.6.1.57, 2.6.1.9). Catalysed by histidinol-phosphate aminotransferase: BP1026B_I1677, BP1026B_I2978, hisC (BP1026B_I3367); aromatic-amino-acid transaminase: tyrB (BP1026B_II0394), tyrB1 (BP1026B_II0888), tyrB2 (BP1026B_II2367).

Further reactions
- 3-(4-Hydroxyphenyl)pyruvate <=> L-Tyrosine. L-Tyrosine + 2-Oxoglutarate <=> 3-(4-Hydroxyphenyl)pyruvate + L-Glutamate (R00734, EC 2.6.1.57, 2.6.1.9). Catalysed by histidinol-phosphate aminotransferase: BP1026B_I1677, BP1026B_I2978, hisC; aromatic-amino-acid transaminase: tyrB, tyrB1, tyrB2.
- Prephenate => L-Arogenate. Oxaloacetate + L-Arogenate <=> L-Aspartate + Prephenate (R01731, EC 2.6.1.57). Catalysed by aromatic-amino-acid transaminase: tyrB, tyrB1, tyrB2.
- L-Arogenate => L-Phenylalanine. L-Arogenate <=> L-Phenylalanine + H2O + CO2 (R00691, EC 4.2.1.51, 4.2.1.91). Catalysed by cyclohexadienyl dehydratase: pheC; chorismate mutase / prephenate dehydratase: pheA.
- 3-Dehydroshikimate => 3,4-Dihydroxybenzoate. 3-Dehydroshikimate <=> 3,4-Dihydroxybenzoate + H2O (R01627, EC 4.2.1.118). Catalysed by 3-dehydroshikimate dehydratase: BP1026B_II0369.
- Shikimate <=> 3-Dehydroshikimate. Shikimate + NAD+ <=> 3-Dehydroshikimate + NADH + H+ (R06847, EC 1.1.1.24). Catalysed by quinate/shikimate dehydrogenase (NAD+): BP1026B_II0370.
- Indoleglycerol phosphate <=> Indole. Indoleglycerol phosphate <=> Indole + D-Glyceraldehyde 3-phosphate (R02340, EC 4.2.1.20). Catalysed by tryptophan synthase alpha chain: trpA; tryptophan synthase beta chain: trpB.
- Indole => L-Tryptophan. L-Serine + Indole <=> L-Tryptophan + H2O (R00674, EC 4.2.1.20). Catalysed by tryptophan synthase alpha chain: trpA; tryptophan synthase beta chain: trpB.
- L-Phenylalanine => L-Tyrosine. Tetrahydrobiopterin + L-Phenylalanine + Oxygen <=> Dihydrobiopterin + L-Tyrosine + H2O (R01795, EC 1.14.16.1). Catalysed by phenylalanine-4-hydroxylase: phhA (BP1026B_I3716).
- Quinate <=> 3-Dehydroquinate. Quinate + NAD+ <=> 3-Dehydroquinate + NADH + H+ (R01872, EC 1.1.1.24). Catalysed by quinate/shikimate dehydrogenase (NAD+): BP1026B_II0370.

Modules complete in this genome
- Shikimate pathway, phosphoenolpyruvate + erythrose-4P => chorismate (M00022)
- Tryptophan biosynthesis, chorismate => tryptophan (M00023)
- Phenylalanine biosynthesis, chorismate => phenylpyruvate => phenylalanine (M00024)
